Histidine metabolism in Blautia faecis
Subsystem of 871665.38 (emmamglass/ProbioticsAndWomensHealth), a genome-scale metabolic model of Blautia faecis. It holds 12 reactions and 13 genes.
The model file names no subsystems; reactions are grouped by the subsystem or pathway that their identifiers have in BiGG, VMH, KEGG or MetaCyc, so a group may be only a fragment of its pathway.
Gene identifiers with a prefix, such as blab:EYS05_15280, appear to be sequence matches in KEGG and can belong to other species.

- ATP + PRPP => Phosphoribosyl-ATP + PPi + H+ in the cytosol. Phosphoribosyladenosine Triphosphate:Pyrophosphate Phosphoribosyltransferase (EC 2.4.2.17), encoded by blab:EYS05_15280 or rum:CK1_07900.
- H2O + Phosphoribosyl-ATP => Phosphoribosyl-AMP + PPi + 2 H+ in the cytosol. Phosphoribosyl-Atp Pyrophosphatase (EC 3.6.1.31), encoded by rum:CK1_07930.
- H2O + Phosphoribosyl-AMP <=> phosphoribosylformiminoaicar-phosphate in the cytosol. 1-(5-phospho-D-ribosyl)-AMP 1,6-hydrolase (EC 3.5.4.19), encoded by rum:CK1_07930.
- phosphoribosylformiminoaicar-phosphate <=> phosphoribulosylformimino-AICAR-phosphate in the cytosol. 1-(5-Phosphoribosyl)-5-[(5-Phosphoribosylamino)Methylideneamino]Imidazole-4-Carboxamide Ketol-Isomerase (EC 5.3.1.16), encoded by rum:CK1_24360.
- phosphoribulosylformimino-AICAR-phosphate + L-Glutamine => L-Glutamate + H+ + D-erythro-imidazol-glycerol-phosphate + AICAR in the cytosol. GLUTAMIDOTRANS-RXN (EC 2.4.2.-, 4.1.3.-, 4.3.2.10), encoded by rum:CK1_33680 or blab:EYS05_10915.
- 5-Formiminotetrahydrofolate + L-Glutamate <=> N-Formimino-L-glutamate + Tetrahydrofolate in the cytosol. 5-Formiminotetrahydrofolate:L-glutamate N-formiminotransferase (EC 2.1.2.5), encoded by ttr:Tter_0694.
- L-Glutamate + imidazole acetol-phosphate <=> 2-Oxoglutarate + L-histidinol-phosphate in the cytosol. 5-Amino-2-oxopentanoate:2-oxoglutarate aminotransferase (EC 2.6.1.9), encoded by rum:CK1_23240.
- L-histidinol-phosphate + H2O => L-Histidinol + Phosphate in the cytosol. HISTIDPHOS-RXN (EC 3.1.3.15), encoded by blab:EYS05_11000 or pste:PSTEL_21570.
- NAD + L-Histidinol <=> NADH + H+ + L-Histidinal in the cytosol. Histidinol dehydrogenase (EC 1.1.1.23), encoded by rum:CK1_07910.
- L-Histidinal + H2O + NAD <=> L-Histidine + NADH + 2 H+ in the cytosol. Histidinal dehydrogenase (EC 1.1.1.23), encoded by rum:CK1_07910.
- D-erythro-imidazol-glycerol-phosphate => imidazole acetol-phosphate + H2O in the cytosol. D-erythro-1-(Imidazol-4-yl)glycerol 3-phosphate hydro-lyase (EC 4.2.1.19), encoded by rob:CK5_26360.
- Imidazole acetaldehyde + H2O + NAD <=> 4-Imidazoleacetate + NADH + 2 H+ in the cytosol. Imidazole acetaldehyde:NAD+ oxidoreductase (EC 1.2.1.3), encoded by rum:CK1_37570.